A KEGG organism pathway
Organism: Nocardia farcinica NCTC11134 (Prokaryotes > Bacteria > Actinomycetota > Nocardia)
Derived from the reference map by orthology, which does not show that the pathway is active here.
Only part of this genome's gene assignments is listed here.

Reaction sequence 1:
1. L-Aspartate => 4-Phospho-L-aspartate. ATP + L-Aspartate <=> ADP + 4-Phospho-L-aspartate (R00480, EC 2.7.2.4). Catalysed by aspartate kinase: lysC (ERS450000_03925).
2. 4-Phospho-L-aspartate => L-Aspartate 4-semialdehyde. L-Aspartate 4-semialdehyde + Orthophosphate + NADP+ <=> 4-Phospho-L-aspartate + NADPH + H+ (R02291, EC 1.2.1.11). Catalysed by aspartate-semialdehyde dehydrogenase: asd (ERS450000_03924).
3. L-Aspartate 4-semialdehyde <=> L-Homoserine. L-Homoserine + NAD+ <=> L-Aspartate 4-semialdehyde + NADH + H+ (R01773, EC 1.1.1.3). Catalysed by homoserine dehydrogenase: hom (ERS450000_03063). Alternatively: L-Homoserine + NADP+ <=> L-Aspartate 4-semialdehyde + NADPH + H+ (R01775, EC 1.1.1.3). Catalysed by homoserine dehydrogenase: hom.
4. L-Homoserine => O-Phospho-L-homoserine. ATP + L-Homoserine <=> ADP + O-Phospho-L-homoserine (R01771, EC 2.7.1.39). Catalysed by homoserine kinase: thrB (ERS450000_03061).
5. O-Phospho-L-homoserine => L-Threonine. O-Phospho-L-homoserine + H2O <=> L-Threonine + Orthophosphate (R01466, EC 4.2.3.1). Catalysed by threonine synthase: thrC (ERS450000_03062).

Reaction sequence 2:
1. L-Aspartate => 4-Phospho-L-aspartate. Reaction R00480 (lysC), as in step 1 of reaction sequence 1.
2. 4-Phospho-L-aspartate => L-Aspartate 4-semialdehyde. Reaction R02291 (asd), as in step 2 of reaction sequence 1.
3. L-Aspartate 4-semialdehyde => L-2,4-Diaminobutanoate. L-Glutamate + L-Aspartate 4-semialdehyde <=> 2-Oxoglutarate + L-2,4-Diaminobutanoate (R06977, EC 2.6.1.76). Catalysed by diaminobutyrate-2-oxoglutarate transaminase: ectB_1 (ERS450000_01380), ectB_2 (ERS450000_02821).
4. L-2,4-Diaminobutanoate => N(gamma)-Acetyldiaminobutyrate. L-2,4-Diaminobutanoate + Acetyl-CoA <=> N(gamma)-Acetyldiaminobutyrate + CoA (R06978, EC 2.3.1.178). Catalysed by L-2,4-diaminobutyric acid acetyltransferase: ectA (ERS450000_01381).
5. N(gamma)-Acetyldiaminobutyrate => Ectoine. N(gamma)-Acetyldiaminobutyrate <=> H2O + Ectoine (R06979, EC 4.2.1.108). Catalysed by L-ectoine synthase: ectC (ERS450000_01379).

Reaction sequence 3:
1. 3-Phospho-D-glycerate <=> 3-Phosphonooxypyruvate. 3-Phospho-D-glycerate + NAD+ <=> 3-Phosphonooxypyruvate + NADH + H+ (R01513, EC 1.1.1.95). Catalysed by D-3-phosphoglycerate dehydrogenase / 2-oxoglutarate reductase: serA (ERS450000_05692).
2. 3-Phosphonooxypyruvate <=> O-Phospho-L-serine. O-Phospho-L-serine + 2-Oxoglutarate <=> 3-Phosphonooxypyruvate + L-Glutamate (R04173, EC 2.6.1.52). Catalysed by phosphoserine aminotransferase: serC (ERS450000_03454).
3. O-Phospho-L-serine => L-Serine. O-Phospho-L-serine + H2O <=> L-Serine + Orthophosphate (R00582, EC 3.1.3.3). Catalysed by phosphoserine phosphatase: serB_2 (ERS450000_05622).

Reaction sequence 4:
1. Glycine + Lipoylprotein <=> [Protein]-S8-aminomethyldihydrolipoyllysine + CO2 (R03425, EC 1.4.4.2). Catalysed by glycine cleavage system P protein (glycine dehydrogenase): gcvP (ERS450000_01606).
2. [Protein]-S8-aminomethyldihydrolipoyllysine + Tetrahydrofolate <=> Dihydrolipoylprotein + 5,10-Methylenetetrahydrofolate + Ammonia (R04125, EC 2.1.2.10). Catalysed by glycine cleavage system T protein (aminomethyltransferase): gcvT (ERS450000_02418).
3. Dihydrolipoylprotein => Lipoylprotein. Dihydrolipoylprotein + NAD+ <=> Lipoylprotein + NADH + H+ (R03815, EC 1.8.1.4). Catalysed by dihydrolipoyl dehydrogenase: lpd (ERS450000_04616).
4. From the substrate of step 2: Glycine + Tetrahydrofolate => Ammonia + 5,10-Methylenetetrahydrofolate. Glycine + Tetrahydrofolate + NAD+ <=> 5,10-Methylenetetrahydrofolate + Ammonia + CO2 + NADH + H+ (R01221, EC 1.4.1.27). Catalysed by glycine cleavage system P protein (glycine dehydrogenase): gcvP; dihydrolipoyl dehydrogenase: lpd; glycine cleavage system T protein (aminomethyltransferase): gcvT; glycine cleavage system H protein: gcvH (ERS450000_01612).

Further reactions:
  Glycine <=> L-Serine. 5,10-Methylenetetrahydrofolate + Glycine + H2O <=> Tetrahydrofolate + L-Serine (R00945, EC 2.1.2.1). Catalysed by glycine hydroxymethyltransferase: glyA1 (ERS450000_05103).
  L-Serine => Pyruvate. L-Serine <=> Pyruvate + Ammonia (R00220, EC 4.3.1.19). Catalysed by threonine dehydratase: ilvA (ERS450000_02306), psdht_1 (ERS450000_02816), psdht_2 (ERS450000_05468).
  L-Serine + L-Homocysteine => L-Cystathionine. L-Serine + L-Homocysteine <=> L-Cystathionine + H2O (R01290, EC 4.2.1.22). Catalysed by cystathionine beta-synthase: cysM_2 (ERS450000_05046), cbs (ERS450000_05083).
  Betaine aldehyde => Betaine. Betaine aldehyde + NAD+ + H2O <=> Betaine + NADH + 2 H+ (R02565, EC 1.2.1.8). Catalysed by betaine-aldehyde dehydrogenase: aldHT (ERS450000_00650), betB_1 (ERS450000_00811).
  Betaine aldehyde => Betaine. Betaine aldehyde + NADP+ + H2O <=> Betaine + NADPH + 2 H+ (R02566, EC 1.2.1.8). Catalysed by betaine-aldehyde dehydrogenase: aldHT, betB_1.
  L-2,4-Diaminobutanoate => 1,3-Diaminopropane. L-2,4-Diaminobutanoate <=> 1,3-Diaminopropane + CO2 (R07650, EC 4.1.1.86). Catalysed by L-2,4-diaminobutyrate decarboxylase: ddc (ERS450000_04859).
  Ectoine => 5-Hydroxyectoine. Ectoine + 2-Oxoglutarate + Oxygen <=> 5-Hydroxyectoine + Succinate + CO2 (R08050, EC 1.14.11.55). Catalysed by ectoine hydroxylase: ERS450000_01378.
  Aminoacetone => Methylglyoxal. Aminoacetone + H2O + Oxygen <=> Methylglyoxal + Ammonia + Hydrogen peroxide (R02529, EC 1.4.3.21, 1.4.3.4). Catalysed by monoamine oxidase: puo (ERS450000_00987), ERS450000_01452; primary-amine oxidase: ERS450000_01309.
  L-Threonine => 2-Oxobutanoate. L-Threonine <=> 2-Oxobutanoate + Ammonia (R00996, EC 4.3.1.19). Catalysed by threonine dehydratase: ilvA, psdht_1, psdht_2.
  L-Serine => L-Cysteine. L-Serine + Hydrogen sulfide <=> L-Cysteine + H2O (R00891, EC 4.2.1.22). Catalysed by cystathionine beta-synthase: cysM_2, cbs.
  L-Serine => Phosphatidylserine. CDP-diacylglycerol + L-Serine <=> CMP + Phosphatidylserine (R01800, EC 2.7.8.8). Catalysed by CDP-diacylglycerol---serine O-phosphatidyltransferase: ERS450000_04601.
  L-Serine => L-Tryptophan. L-Serine + Indoleglycerol phosphate <=> L-Tryptophan + D-Glyceraldehyde 3-phosphate + H2O (R02722, EC 4.2.1.20). Catalysed by tryptophan synthase alpha chain: trpA (ERS450000_02251); tryptophan synthase beta chain: trpB (ERS450000_02252).
  D-Glycerate => 2-Phospho-D-glycerate. D-Glycerate + ATP <=> 2-Phospho-D-glycerate + ADP (R08572, EC 2.7.1.165). Catalysed by glycerate 2-kinase: glxK_1 (ERS450000_01338), glxK_2 (ERS450000_04353).
  2-Phospho-D-glycerate <=> 3-Phospho-D-glycerate (R01518, EC 5.4.2.11). Catalysed by 2,3-bisphosphoglycerate-dependent phosphoglycerate mutase: gpmA (ERS450000_04694); 2,3-bisphosphoglycerate-dependent phosphoglycerate mutase: cobC_1 (ERS450000_01363).

The pathway described above: Glycine, serine and threonine metabolism - Nocardia farcinica NCTC11134
KEGG pathway nfr00260
Class: Metabolism > Amino acid metabolism

Modules complete in this genome:
  Serine biosynthesis, glycerate-3P => serine (M00020)
  Ectoine biosynthesis, aspartate => ectoine (M00033)
  Threonine biosynthesis, aspartate => homoserine => threonine (M00018)
  Glycine cleavage system (M00621)
